# One carbon pool by folate - Microbacterium sp. J1-1
KEGG pathway micj00670
Organism: Microbacterium sp. J1-1 (Prokaryotes > Bacteria > Actinomycetota > Microbacterium)
Projected from a reference pathway through KEGG orthologs, so not all of it need apply to this organism.
Only part of this genome's gene assignments is listed here.
Class: Metabolism > Metabolism of cofactors and vitamins

Reactions
  L-Methionine => S-Adenosyl-L-methionine. Orthophosphate + Diphosphate + S-Adenosyl-L-methionine <=> ATP + L-Methionine + H2O (R00177, EC 2.5.1.6). Catalysed by S-adenosylmethionine synthetase: metK (LRQ07_08855).
  Tetrahydrofolate <=> 5,10-Methylenetetrahydrofolate. [Protein]-S8-aminomethyldihydrolipoyllysine + Tetrahydrofolate <=> Dihydrolipoylprotein + 5,10-Methylenetetrahydrofolate + Ammonia (R04125, EC 2.1.2.10). Catalysed by glycine cleavage system T protein (aminomethyltransferase): gcvT (LRQ07_06040).
  5,10-Methenyltetrahydrofolate => Folinic acid. Folinic acid <=> 5,10-Methenyltetrahydrofolate + H2O (R02300, EC 2.1.2.10). Catalysed by glycine cleavage system T protein (aminomethyltransferase): gcvT.
  10-Formyltetrahydrofolate => Tetrahydrofolate. 10-Formyltetrahydrofolate + H2O <=> Formate + Tetrahydrofolate (R00944, EC 3.5.1.10). Catalysed by formyltetrahydrofolate deformylase: purU (LRQ07_14280).
  10-Formyltetrahydrofolate <=> Tetrahydrofolate. 10-Formyltetrahydrofolate + 1-(5'-Phosphoribosyl)-5-amino-4-imidazolecarboxamide <=> Tetrahydrofolate + 1-(5'-Phosphoribosyl)-5-formamido-4-imidazolecarboxamide (R04560, EC 2.1.2.3). Catalysed by phosphoribosylaminoimidazolecarboxamide formyltransferase / IMP cyclohydrolase: purH (LRQ07_04845).

Other genes on the map
  lpdA (LRQ07_09345): dihydrolipoyl dehydrogenase [K00382; EC 1.8.1.4]
  lpdA (LRQ07_10705): dihydrolipoyl dehydrogenase [K00382; EC 1.8.1.4]
  gcvH (LRQ07_06045): glycine cleavage system H protein [K02437]
